ER (cumbof/muODE): polyphosphate metabolism
Organism: an organism or community that the file does not name
3 reactions and 1 gene.

- PPi + ATP ⇌ ADP + Triphosphate in the cytosol. polyphosphate kinase (EC 2.7.4.1), encoded by CP001107_1_353.
- H2O + Guanosine 5'-triphosphate,3'-diphosphate → Phosphate + H+ + Guanosine 3',5'-bis(diphosphate) in the cytosol. Guanosine 3'-diphosphate 5'-triphosphate 5'-phosphohydrolase (EC 3.6.1.40), no gene assigned.
- Phosphate + ATP → PPi + ADP in the cytosol. polyphosphate kinase (EC 2.7.4.1), encoded by CP001107_1_353.